59610.0 (lanl/friendlyNets): molybdenum cofactor biosynthesis
Organism: Desulforamulus reducens
6 reactions and 8 genes.
The model file names no subsystems; reactions are grouped by the subsystem or pathway that their identifiers have in BiGG, VMH, KEGG or MetaCyc, so a group may be only a fragment of its pathway.

1. ATP phosphohydrolase (molybdate-importing) (rxn05619_c0), EC 3.6.3.29, 3.A.1.8.-
   Molybdate [extracellular space] + H2O [cytosol] + ATP [cytosol] → Molybdate [cytosol] + ADP [cytosol] + Phosphate [cytosol] + H+ [cytosol]
   Genes: ABO50081.1

2. adenylyl-molybdopterin:molybdate molybdate transferase (AMP-forming) (rxn16583_c0), EC 2.10.1.1
   5'-O-{[({[(5aR,8R,9aR)-2-amino-4-oxo-6-sulfanyl-7-sulfido-3,5,5a,8,9a,10-hexahydro-4H-pyrano[3,2-g]pteridin-8-yl]methoxy}phosphinato)oxy]phosphinato}adenosine + H+ + Molybdate → Mo-molybdopterin + H2O + AMP  (cytosol)
   Genes: ABO51382.1 or ABO51383.1 or ABO51268.1

3. adenylyltransferase and sulfurtransferase MOCS3 (rxn21729_c0), EC 2.7.7.80
   Carboxyadenylated-MPT-synthases + PPi → MPT-Synthases + ATP  (cytosol)
   Genes: ABO50775.1

4. rxn45425_c0, EC 4.1.99.22
   A(H2) + S-Adenosyl-L-methionine + GTP ⇌ 5'-Deoxyadenosine + an oxidized electron carrier + (8S)-3',8-cyclo-7,8-dihydroguanosine 5'-triphosphate + L-Methionine + H+  (cytosol)
   Genes: ABO50778.1

5. rxn45996_c0, EC 4.6.1.17
   H2O + (8S)-3',8-cyclo-7,8-dihydroguanosine 5'-triphosphate ⇌ 8-amino-2,12,12-trihydroxy-4,4a,5a,6,9,10,11,11a,12,12a-decahydro-[1,3,2]dioxaphosphinino[4',5':5,6]pyrano[3,2-g]pteridine 2-oxide + PPi  (cytosol)
   Genes: ABO50777.1

6. ATP:molybdopterin adenylyltransferase (rxn16574_c0), EC 2.7.7.75
   Molybdopterin + ATP ⇌ PPi + 5'-O-{[({[(5aR,8R,9aR)-2-amino-4-oxo-6-sulfanyl-7-sulfido-3,5,5a,8,9a,10-hexahydro-4H-pyrano[3,2-g]pteridin-8-yl]methoxy}phosphinato)oxy]phosphinato}adenosine  (cytosol)
   Genes: ABO51379.1